Glycerol-3-phosphate dehydrogenase [NAD(+)], cytoplasmic (gene GPD1, UniProt P21695, HMDBP00837, locus 12q12-q13); also called GPD-C, GPDH-C (part 16 of 162)

Organism: Homo sapiens

Pathways
Cardiolipin Biosynthesis CL(a-13:0/18:2(9Z,11Z)/a-15:0/a-25:0) (SMP43363); Cardiolipin Biosynthesis CL(a-13:0/18:2(9Z,11Z)/a-15:0/i-12:0) (SMP43364); Cardiolipin Biosynthesis CL(a-13:0/18:2(9Z,11Z)/a-15:0/i-13:0) (SMP43365); Cardiolipin Biosynthesis CL(a-13:0/18:2(9Z,11Z)/a-15:0/i-14:0) (SMP43366); Cardiolipin Biosynthesis CL(a-13:0/18:2(9Z,11Z)/a-15:0/i-15:0) (SMP43367); Cardiolipin Biosynthesis CL(a-13:0/18:2(9Z,11Z)/a-15:0/i-16:0) (SMP43368); Cardiolipin Biosynthesis CL(a-13:0/18:2(9Z,11Z)/a-15:0/i-17:0) (SMP43369); Cardiolipin Biosynthesis CL(a-13:0/18:2(9Z,11Z)/a-15:0/i-18:0) (SMP43370); Cardiolipin Biosynthesis CL(a-13:0/18:2(9Z,11Z)/a-15:0/i-19:0) (SMP43371); Cardiolipin Biosynthesis CL(a-13:0/18:2(9Z,11Z)/a-15:0/i-20:0) (SMP43372); Cardiolipin Biosynthesis CL(a-13:0/18:2(9Z,11Z)/a-15:0/i-21:0) (SMP43373); Cardiolipin Biosynthesis CL(a-13:0/18:2(9Z,11Z)/a-15:0/i-22:0) (SMP43374); Cardiolipin Biosynthesis CL(a-13:0/18:2(9Z,11Z)/a-15:0/i-24:0) (SMP43375); Cardiolipin Biosynthesis CL(a-13:0/18:2(9Z,11Z)/a-17:0/18:2(9Z,11Z)) (SMP43376); Cardiolipin Biosynthesis CL(a-13:0/18:2(9Z,11Z)/a-17:0/a-13:0) (SMP43377); Cardiolipin Biosynthesis CL(a-13:0/18:2(9Z,11Z)/a-17:0/a-15:0) (SMP43378); Cardiolipin Biosynthesis CL(a-13:0/18:2(9Z,11Z)/a-17:0/a-17:0) (SMP43379); Cardiolipin Biosynthesis CL(a-13:0/18:2(9Z,11Z)/a-17:0/a-21:0) (SMP43380); Cardiolipin Biosynthesis CL(a-13:0/18:2(9Z,11Z)/a-17:0/a-25:0) (SMP43381); Cardiolipin Biosynthesis CL(a-13:0/18:2(9Z,11Z)/a-17:0/i-12:0) (SMP43382); Cardiolipin Biosynthesis CL(a-13:0/18:2(9Z,11Z)/a-17:0/i-13:0) (SMP43383); Cardiolipin Biosynthesis CL(a-13:0/18:2(9Z,11Z)/a-17:0/i-14:0) (SMP43384); Cardiolipin Biosynthesis CL(a-13:0/18:2(9Z,11Z)/a-17:0/i-15:0) (SMP43385); Cardiolipin Biosynthesis CL(a-13:0/18:2(9Z,11Z)/a-17:0/i-17:0) (SMP43386); Cardiolipin Biosynthesis CL(a-13:0/18:2(9Z,11Z)/a-17:0/i-18:0) (SMP43387); Cardiolipin Biosynthesis CL(a-13:0/18:2(9Z,11Z)/a-17:0/i-19:0) (SMP43388); Cardiolipin Biosynthesis CL(a-13:0/18:2(9Z,11Z)/a-17:0/i-20:0) (SMP43389); Cardiolipin Biosynthesis CL(a-13:0/18:2(9Z,11Z)/a-17:0/i-21:0) (SMP43390); Cardiolipin Biosynthesis CL(a-13:0/18:2(9Z,11Z)/a-17:0/i-22:0) (SMP43391); Cardiolipin Biosynthesis CL(a-13:0/18:2(9Z,11Z)/a-17:0/i-24:0) (SMP43392); Cardiolipin Biosynthesis CL(a-13:0/18:2(9Z,11Z)/a-21:0/18:2(9Z,11Z)) (SMP43393); Cardiolipin Biosynthesis CL(a-13:0/18:2(9Z,11Z)/a-21:0/a-13:0) (SMP43394); Cardiolipin Biosynthesis CL(a-13:0/18:2(9Z,11Z)/a-21:0/a-15:0) (SMP43395); Cardiolipin Biosynthesis CL(a-13:0/18:2(9Z,11Z)/a-21:0/a-17:0) (SMP43396); Cardiolipin Biosynthesis CL(a-13:0/18:2(9Z,11Z)/a-21:0/a-21:0) (SMP43397); Cardiolipin Biosynthesis CL(a-13:0/18:2(9Z,11Z)/a-21:0/a-25:0) (SMP43398); Cardiolipin Biosynthesis CL(a-13:0/18:2(9Z,11Z)/a-21:0/i-12:0) (SMP43399); Cardiolipin Biosynthesis CL(a-13:0/18:2(9Z,11Z)/a-21:0/i-13:0) (SMP43400); Cardiolipin Biosynthesis CL(a-13:0/18:2(9Z,11Z)/a-21:0/i-14:0) (SMP43401); Cardiolipin Biosynthesis CL(a-13:0/18:2(9Z,11Z)/a-21:0/i-15:0) (SMP43402); Cardiolipin Biosynthesis CL(a-13:0/18:2(9Z,11Z)/a-21:0/i-16:0) (SMP43403); Cardiolipin Biosynthesis CL(a-13:0/18:2(9Z,11Z)/a-21:0/i-17:0) (SMP43404); Cardiolipin Biosynthesis CL(a-13:0/18:2(9Z,11Z)/a-21:0/i-18:0) (SMP43405); Cardiolipin Biosynthesis CL(a-13:0/18:2(9Z,11Z)/a-21:0/i-19:0) (SMP43406); Cardiolipin Biosynthesis CL(a-13:0/18:2(9Z,11Z)/a-21:0/i-20:0) (SMP43407); Cardiolipin Biosynthesis CL(a-13:0/18:2(9Z,11Z)/a-21:0/i-21:0) (SMP43408); Cardiolipin Biosynthesis CL(a-13:0/18:2(9Z,11Z)/a-21:0/i-22:0) (SMP43409); Cardiolipin Biosynthesis CL(a-13:0/18:2(9Z,11Z)/a-21:0/i-24:0) (SMP43410); Cardiolipin Biosynthesis CL(a-13:0/18:2(9Z,11Z)/a-25:0/18:2(9Z,11Z)) (SMP43411); Cardiolipin Biosynthesis CL(a-13:0/18:2(9Z,11Z)/a-25:0/a-13:0) (SMP43412); Cardiolipin Biosynthesis CL(a-13:0/18:2(9Z,11Z)/a-25:0/a-15:0) (SMP43413); Cardiolipin Biosynthesis CL(a-13:0/18:2(9Z,11Z)/a-25:0/a-17:0) (SMP43414); Cardiolipin Biosynthesis CL(a-13:0/18:2(9Z,11Z)/a-25:0/a-21:0) (SMP43415); Cardiolipin Biosynthesis CL(a-13:0/18:2(9Z,11Z)/a-25:0/a-25:0) (SMP43416); Cardiolipin Biosynthesis CL(a-13:0/18:2(9Z,11Z)/a-25:0/i-12:0) (SMP43417); Cardiolipin Biosynthesis CL(a-13:0/18:2(9Z,11Z)/a-25:0/i-13:0) (SMP43418); Cardiolipin Biosynthesis CL(a-13:0/18:2(9Z,11Z)/a-25:0/i-14:0) (SMP43419); Cardiolipin Biosynthesis CL(a-13:0/18:2(9Z,11Z)/a-25:0/i-15:0) (SMP43420); Cardiolipin Biosynthesis CL(a-13:0/18:2(9Z,11Z)/a-25:0/i-16:0) (SMP43421); Cardiolipin Biosynthesis CL(a-13:0/18:2(9Z,11Z)/a-25:0/i-17:0) (SMP43422); Cardiolipin Biosynthesis CL(a-13:0/18:2(9Z,11Z)/a-25:0/i-18:0) (SMP43423); Cardiolipin Biosynthesis CL(a-13:0/18:2(9Z,11Z)/a-25:0/i-19:0) (SMP43424); Cardiolipin Biosynthesis CL(a-13:0/18:2(9Z,11Z)/a-25:0/i-20:0) (SMP43425); Cardiolipin Biosynthesis CL(a-13:0/18:2(9Z,11Z)/a-25:0/i-21:0) (SMP43426); Cardiolipin Biosynthesis CL(a-13:0/18:2(9Z,11Z)/a-25:0/i-22:0) (SMP43427); Cardiolipin Biosynthesis CL(a-13:0/18:2(9Z,11Z)/a-25:0/i-24:0) (SMP43428); Cardiolipin Biosynthesis CL(a-13:0/18:2(9Z,11Z)/i-12:0/18:2(9Z,11Z)) (SMP43429); Cardiolipin Biosynthesis CL(a-13:0/18:2(9Z,11Z)/i-12:0/a-13:0) (SMP43430); Cardiolipin Biosynthesis CL(a-13:0/18:2(9Z,11Z)/i-12:0/a-15:0) (SMP43431); Cardiolipin Biosynthesis CL(a-13:0/18:2(9Z,11Z)/i-12:0/a-17:0) (SMP43432); Cardiolipin Biosynthesis CL(a-13:0/18:2(9Z,11Z)/i-12:0/a-21:0) (SMP43433); Cardiolipin Biosynthesis CL(a-13:0/18:2(9Z,11Z)/i-12:0/a-25:0) (SMP43434); Cardiolipin Biosynthesis CL(a-13:0/18:2(9Z,11Z)/i-12:0/i-12:0) (SMP43435); Cardiolipin Biosynthesis CL(a-13:0/18:2(9Z,11Z)/i-12:0/i-13:0) (SMP43436); Cardiolipin Biosynthesis CL(a-13:0/18:2(9Z,11Z)/i-12:0/i-14:0) (SMP43437); Cardiolipin Biosynthesis CL(a-13:0/18:2(9Z,11Z)/i-12:0/i-15:0) (SMP43438); Cardiolipin Biosynthesis CL(a-13:0/18:2(9Z,11Z)/i-12:0/i-16:0) (SMP43439); Cardiolipin Biosynthesis CL(a-13:0/18:2(9Z,11Z)/i-12:0/i-17:0) (SMP43440); Cardiolipin Biosynthesis CL(a-13:0/18:2(9Z,11Z)/i-12:0/i-18:0) (SMP43441); Cardiolipin Biosynthesis CL(a-13:0/18:2(9Z,11Z)/i-12:0/i-19:0) (SMP43442); Cardiolipin Biosynthesis CL(a-13:0/18:2(9Z,11Z)/i-12:0/i-20:0) (SMP43443); Cardiolipin Biosynthesis CL(a-13:0/18:2(9Z,11Z)/i-12:0/i-21:0) (SMP43444); Cardiolipin Biosynthesis CL(a-13:0/18:2(9Z,11Z)/i-12:0/i-22:0) (SMP43445); Cardiolipin Biosynthesis CL(a-13:0/18:2(9Z,11Z)/i-12:0/i-24:0) (SMP43446); Cardiolipin Biosynthesis CL(a-13:0/18:2(9Z,11Z)/i-13:0/18:2(9Z,11Z)) (SMP43447); Cardiolipin Biosynthesis CL(a-13:0/18:2(9Z,11Z)/i-13:0/a-13:0) (SMP43448); Cardiolipin Biosynthesis CL(a-13:0/18:2(9Z,11Z)/i-13:0/a-15:0) (SMP43449); Cardiolipin Biosynthesis CL(a-13:0/18:2(9Z,11Z)/i-13:0/a-17:0) (SMP43450); Cardiolipin Biosynthesis CL(a-13:0/18:2(9Z,11Z)/i-13:0/a-21:0) (SMP43451); Cardiolipin Biosynthesis CL(a-13:0/18:2(9Z,11Z)/i-13:0/a-25:0) (SMP43452); Cardiolipin Biosynthesis CL(a-13:0/18:2(9Z,11Z)/i-13:0/i-12:0) (SMP43453); Cardiolipin Biosynthesis CL(a-13:0/18:2(9Z,11Z)/i-13:0/i-13:0) (SMP43454); Cardiolipin Biosynthesis CL(a-13:0/18:2(9Z,11Z)/i-13:0/i-14:0) (SMP43455); Cardiolipin Biosynthesis CL(a-13:0/18:2(9Z,11Z)/i-13:0/i-15:0) (SMP43456); Cardiolipin Biosynthesis CL(a-13:0/18:2(9Z,11Z)/i-13:0/i-16:0) (SMP43457); Cardiolipin Biosynthesis CL(a-13:0/18:2(9Z,11Z)/i-13:0/i-17:0) (SMP43458); Cardiolipin Biosynthesis CL(a-13:0/18:2(9Z,11Z)/i-13:0/i-18:0) (SMP43459); Cardiolipin Biosynthesis CL(a-13:0/18:2(9Z,11Z)/i-13:0/i-19:0) (SMP43460); Cardiolipin Biosynthesis CL(a-13:0/18:2(9Z,11Z)/i-13:0/i-20:0) (SMP43461); Cardiolipin Biosynthesis CL(a-13:0/18:2(9Z,11Z)/i-13:0/i-21:0) (SMP43462); Cardiolipin Biosynthesis CL(a-13:0/18:2(9Z,11Z)/i-13:0/i-22:0) (SMP43463); Cardiolipin Biosynthesis CL(a-13:0/18:2(9Z,11Z)/i-13:0/i-24:0) (SMP43464); Cardiolipin Biosynthesis CL(a-13:0/18:2(9Z,11Z)/i-14:0/18:2(9Z,11Z)) (SMP43465); Cardiolipin Biosynthesis CL(a-13:0/18:2(9Z,11Z)/i-14:0/a-13:0) (SMP43466); Cardiolipin Biosynthesis CL(a-13:0/18:2(9Z,11Z)/i-14:0/a-15:0) (SMP43467); Cardiolipin Biosynthesis CL(a-13:0/18:2(9Z,11Z)/i-14:0/a-17:0) (SMP43468); Cardiolipin Biosynthesis CL(a-13:0/18:2(9Z,11Z)/i-14:0/a-21:0) (SMP43469); Cardiolipin Biosynthesis CL(a-13:0/18:2(9Z,11Z)/i-14:0/a-25:0) (SMP43470); Cardiolipin Biosynthesis CL(a-13:0/18:2(9Z,11Z)/i-14:0/i-12:0) (SMP43471); Cardiolipin Biosynthesis CL(a-13:0/18:2(9Z,11Z)/i-14:0/i-13:0) (SMP43472); Cardiolipin Biosynthesis CL(a-13:0/18:2(9Z,11Z)/i-14:0/i-14:0) (SMP43473); Cardiolipin Biosynthesis CL(a-13:0/18:2(9Z,11Z)/i-14:0/i-15:0) (SMP43474); Cardiolipin Biosynthesis CL(a-13:0/18:2(9Z,11Z)/i-14:0/i-16:0) (SMP43475); Cardiolipin Biosynthesis CL(a-13:0/18:2(9Z,11Z)/i-14:0/i-17:0) (SMP43476); Cardiolipin Biosynthesis CL(a-13:0/18:2(9Z,11Z)/i-14:0/i-18:0) (SMP43477); Cardiolipin Biosynthesis CL(a-13:0/18:2(9Z,11Z)/i-14:0/i-19:0) (SMP43478); Cardiolipin Biosynthesis CL(a-13:0/18:2(9Z,11Z)/i-14:0/i-20:0) (SMP43479); Cardiolipin Biosynthesis CL(a-13:0/18:2(9Z,11Z)/i-14:0/i-21:0) (SMP43480); Cardiolipin Biosynthesis CL(a-13:0/18:2(9Z,11Z)/i-14:0/i-22:0) (SMP43481); Cardiolipin Biosynthesis CL(a-13:0/18:2(9Z,11Z)/i-14:0/i-24:0) (SMP43482); Cardiolipin Biosynthesis CL(a-13:0/18:2(9Z,11Z)/i-15:0/18:2(9Z,11Z)) (SMP43483); Cardiolipin Biosynthesis CL(a-13:0/18:2(9Z,11Z)/i-15:0/a-13:0) (SMP43484); Cardiolipin Biosynthesis CL(a-13:0/18:2(9Z,11Z)/i-15:0/a-15:0) (SMP43485); Cardiolipin Biosynthesis CL(a-13:0/18:2(9Z,11Z)/i-15:0/a-17:0) (SMP43486); Cardiolipin Biosynthesis CL(a-13:0/18:2(9Z,11Z)/i-15:0/a-21:0) (SMP43487); Cardiolipin Biosynthesis CL(a-13:0/18:2(9Z,11Z)/i-15:0/a-25:0) (SMP43488); Cardiolipin Biosynthesis CL(a-13:0/18:2(9Z,11Z)/i-15:0/i-12:0) (SMP43489); Cardiolipin Biosynthesis CL(a-13:0/18:2(9Z,11Z)/i-15:0/i-13:0) (SMP43490); Cardiolipin Biosynthesis CL(a-13:0/18:2(9Z,11Z)/i-15:0/i-14:0) (SMP43491); Cardiolipin Biosynthesis CL(a-13:0/18:2(9Z,11Z)/i-15:0/i-15:0) (SMP43492); Cardiolipin Biosynthesis CL(a-13:0/18:2(9Z,11Z)/i-15:0/i-16:0) (SMP43493); Cardiolipin Biosynthesis CL(a-13:0/18:2(9Z,11Z)/i-15:0/i-17:0) (SMP43494); Cardiolipin Biosynthesis CL(a-13:0/18:2(9Z,11Z)/i-15:0/i-18:0) (SMP43495); Cardiolipin Biosynthesis CL(a-13:0/18:2(9Z,11Z)/i-15:0/i-19:0) (SMP43496); Cardiolipin Biosynthesis CL(a-13:0/18:2(9Z,11Z)/i-15:0/i-20:0) (SMP43497); Cardiolipin Biosynthesis CL(a-13:0/18:2(9Z,11Z)/i-15:0/i-21:0) (SMP43498); Cardiolipin Biosynthesis CL(a-13:0/18:2(9Z,11Z)/i-15:0/i-22:0) (SMP43499); Cardiolipin Biosynthesis CL(a-13:0/18:2(9Z,11Z)/i-15:0/i-24:0) (SMP43500); Cardiolipin Biosynthesis CL(a-13:0/18:2(9Z,11Z)/i-16:0/18:2(9Z,11Z)) (SMP43501); Cardiolipin Biosynthesis CL(a-13:0/18:2(9Z,11Z)/i-16:0/a-13:0) (SMP43502); Cardiolipin Biosynthesis CL(a-13:0/18:2(9Z,11Z)/i-16:0/a-15:0) (SMP43503); Cardiolipin Biosynthesis CL(a-13:0/18:2(9Z,11Z)/i-16:0/a-17:0) (SMP43504); Cardiolipin Biosynthesis CL(a-13:0/18:2(9Z,11Z)/i-16:0/a-21:0) (SMP43505); Cardiolipin Biosynthesis CL(a-13:0/18:2(9Z,11Z)/i-16:0/a-25:0) (SMP43506); Cardiolipin Biosynthesis CL(a-13:0/18:2(9Z,11Z)/i-16:0/i-12:0) (SMP43507); Cardiolipin Biosynthesis CL(a-13:0/18:2(9Z,11Z)/i-16:0/i-13:0) (SMP43508); Cardiolipin Biosynthesis CL(a-13:0/18:2(9Z,11Z)/i-16:0/i-14:0) (SMP43509); Cardiolipin Biosynthesis CL(a-13:0/18:2(9Z,11Z)/i-16:0/i-15:0) (SMP43510); Cardiolipin Biosynthesis CL(a-13:0/18:2(9Z,11Z)/i-16:0/i-16:0) (SMP43511); Cardiolipin Biosynthesis CL(a-13:0/18:2(9Z,11Z)/i-16:0/i-17:0) (SMP43512); Cardiolipin Biosynthesis CL(a-13:0/18:2(9Z,11Z)/i-16:0/i-18:0) (SMP43513); Cardiolipin Biosynthesis CL(a-13:0/18:2(9Z,11Z)/i-16:0/i-19:0) (SMP43514); Cardiolipin Biosynthesis CL(a-13:0/18:2(9Z,11Z)/i-16:0/i-20:0) (SMP43515); Cardiolipin Biosynthesis CL(a-13:0/18:2(9Z,11Z)/i-16:0/i-21:0) (SMP43516); Cardiolipin Biosynthesis CL(a-13:0/18:2(9Z,11Z)/i-16:0/i-22:0) (SMP43517); Cardiolipin Biosynthesis CL(a-13:0/18:2(9Z,11Z)/i-16:0/i-24:0) (SMP43518); Cardiolipin Biosynthesis CL(a-13:0/18:2(9Z,11Z)/i-17:0/18:2(9Z,11Z)) (SMP43519); Cardiolipin Biosynthesis CL(a-13:0/18:2(9Z,11Z)/i-17:0/a-13:0) (SMP43520); Cardiolipin Biosynthesis CL(a-13:0/18:2(9Z,11Z)/i-17:0/a-15:0) (SMP43521); Cardiolipin Biosynthesis CL(a-13:0/18:2(9Z,11Z)/i-17:0/a-17:0) (SMP43522); Cardiolipin Biosynthesis CL(a-13:0/18:2(9Z,11Z)/i-17:0/a-21:0) (SMP43523); Cardiolipin Biosynthesis CL(a-13:0/18:2(9Z,11Z)/i-17:0/a-25:0) (SMP43524); Cardiolipin Biosynthesis CL(a-13:0/18:2(9Z,11Z)/i-17:0/i-12:0) (SMP43525); Cardiolipin Biosynthesis CL(a-13:0/18:2(9Z,11Z)/i-17:0/i-13:0) (SMP43526); Cardiolipin Biosynthesis CL(a-13:0/18:2(9Z,11Z)/i-17:0/i-14:0) (SMP43527); Cardiolipin Biosynthesis CL(a-13:0/18:2(9Z,11Z)/i-17:0/i-15:0) (SMP43528); Cardiolipin Biosynthesis CL(a-13:0/18:2(9Z,11Z)/i-17:0/i-16:0) (SMP43529); Cardiolipin Biosynthesis CL(a-13:0/18:2(9Z,11Z)/i-17:0/i-17:0) (SMP43530); Cardiolipin Biosynthesis CL(a-13:0/18:2(9Z,11Z)/i-17:0/i-18:0) (SMP43531); Cardiolipin Biosynthesis CL(a-13:0/18:2(9Z,11Z)/i-17:0/i-19:0) (SMP43532); Cardiolipin Biosynthesis CL(a-13:0/18:2(9Z,11Z)/i-17:0/i-20:0) (SMP43533); Cardiolipin Biosynthesis CL(a-13:0/18:2(9Z,11Z)/i-17:0/i-21:0) (SMP43534); Cardiolipin Biosynthesis CL(a-13:0/18:2(9Z,11Z)/i-17:0/i-22:0) (SMP43535); Cardiolipin Biosynthesis CL(a-13:0/18:2(9Z,11Z)/i-17:0/i-24:0) (SMP43536); Cardiolipin Biosynthesis CL(a-13:0/18:2(9Z,11Z)/i-18:0/18:2(9Z,11Z)) (SMP43537); Cardiolipin Biosynthesis CL(a-13:0/18:2(9Z,11Z)/i-18:0/a-13:0) (SMP43538); Cardiolipin Biosynthesis CL(a-13:0/18:2(9Z,11Z)/i-18:0/a-15:0) (SMP43539); Cardiolipin Biosynthesis CL(a-13:0/18:2(9Z,11Z)/i-18:0/a-17:0) (SMP43540); Cardiolipin Biosynthesis CL(a-13:0/18:2(9Z,11Z)/i-18:0/a-21:0) (SMP43541); Cardiolipin Biosynthesis CL(a-13:0/18:2(9Z,11Z)/i-18:0/a-25:0) (SMP43542); Cardiolipin Biosynthesis CL(a-13:0/18:2(9Z,11Z)/i-18:0/i-12:0) (SMP43543); Cardiolipin Biosynthesis CL(a-13:0/18:2(9Z,11Z)/i-18:0/i-13:0) (SMP43544); Cardiolipin Biosynthesis CL(a-13:0/18:2(9Z,11Z)/i-18:0/i-14:0) (SMP43545); Cardiolipin Biosynthesis CL(a-13:0/18:2(9Z,11Z)/i-18:0/i-15:0) (SMP43546); Cardiolipin Biosynthesis CL(a-13:0/18:2(9Z,11Z)/i-18:0/i-16:0) (SMP43547); Cardiolipin Biosynthesis CL(a-13:0/18:2(9Z,11Z)/i-18:0/i-17:0) (SMP43548); Cardiolipin Biosynthesis CL(a-13:0/18:2(9Z,11Z)/i-18:0/i-18:0) (SMP43549); Cardiolipin Biosynthesis CL(a-13:0/18:2(9Z,11Z)/i-18:0/i-19:0) (SMP43550); Cardiolipin Biosynthesis CL(a-13:0/18:2(9Z,11Z)/i-18:0/i-20:0) (SMP43551); Cardiolipin Biosynthesis CL(a-13:0/18:2(9Z,11Z)/i-18:0/i-21:0) (SMP43552); Cardiolipin Biosynthesis CL(a-13:0/18:2(9Z,11Z)/i-18:0/i-22:0) (SMP43553); Cardiolipin Biosynthesis CL(a-13:0/18:2(9Z,11Z)/i-18:0/i-24:0) (SMP43554); Cardiolipin Biosynthesis CL(a-13:0/18:2(9Z,11Z)/i-19:0/18:2(9Z,11Z)) (SMP43555); Cardiolipin Biosynthesis CL(a-13:0/18:2(9Z,11Z)/i-19:0/a-13:0) (SMP43556); Cardiolipin Biosynthesis CL(a-13:0/18:2(9Z,11Z)/i-19:0/a-15:0) (SMP43557); Cardiolipin Biosynthesis CL(a-13:0/18:2(9Z,11Z)/i-19:0/a-17:0) (SMP43558); Cardiolipin Biosynthesis CL(a-13:0/18:2(9Z,11Z)/i-19:0/a-21:0) (SMP43559); Cardiolipin Biosynthesis CL(a-13:0/18:2(9Z,11Z)/i-19:0/a-25:0) (SMP43560); Cardiolipin Biosynthesis CL(a-13:0/18:2(9Z,11Z)/i-19:0/i-12:0) (SMP43561); Cardiolipin Biosynthesis CL(a-13:0/18:2(9Z,11Z)/i-19:0/i-13:0) (SMP43562); Cardiolipin Biosynthesis CL(a-13:0/18:2(9Z,11Z)/i-19:0/i-14:0) (SMP43563); Cardiolipin Biosynthesis CL(a-13:0/18:2(9Z,11Z)/i-19:0/i-15:0) (SMP43564); Cardiolipin Biosynthesis CL(a-13:0/18:2(9Z,11Z)/i-19:0/i-16:0) (SMP43565); Cardiolipin Biosynthesis CL(a-13:0/18:2(9Z,11Z)/i-19:0/i-17:0) (SMP43566); Cardiolipin Biosynthesis CL(a-13:0/18:2(9Z,11Z)/i-19:0/i-18:0) (SMP43567); Cardiolipin Biosynthesis CL(a-13:0/18:2(9Z,11Z)/i-19:0/i-19:0) (SMP43568); Cardiolipin Biosynthesis CL(a-13:0/18:2(9Z,11Z)/i-19:0/i-20:0) (SMP43569); Cardiolipin Biosynthesis CL(a-13:0/18:2(9Z,11Z)/i-19:0/i-21:0) (SMP43570); Cardiolipin Biosynthesis CL(a-13:0/18:2(9Z,11Z)/i-19:0/i-22:0) (SMP43571); Cardiolipin Biosynthesis CL(a-13:0/18:2(9Z,11Z)/i-19:0/i-24:0) (SMP43572); Cardiolipin Biosynthesis CL(a-13:0/18:2(9Z,11Z)/i-20:0/18:2(9Z,11Z)) (SMP43573); Cardiolipin Biosynthesis CL(a-13:0/18:2(9Z,11Z)/i-20:0/a-13:0) (SMP43574); Cardiolipin Biosynthesis CL(a-13:0/18:2(9Z,11Z)/i-20:0/a-15:0) (SMP43575); Cardiolipin Biosynthesis CL(a-13:0/18:2(9Z,11Z)/i-20:0/a-17:0) (SMP43576); Cardiolipin Biosynthesis CL(a-13:0/18:2(9Z,11Z)/i-20:0/a-21:0) (SMP43577); Cardiolipin Biosynthesis CL(a-13:0/18:2(9Z,11Z)/i-20:0/a-25:0) (SMP43578); Cardiolipin Biosynthesis CL(a-13:0/18:2(9Z,11Z)/i-20:0/i-12:0) (SMP43579); Cardiolipin Biosynthesis CL(a-13:0/18:2(9Z,11Z)/i-20:0/i-13:0) (SMP43580); Cardiolipin Biosynthesis CL(a-13:0/18:2(9Z,11Z)/i-20:0/i-14:0) (SMP43581); Cardiolipin Biosynthesis CL(a-13:0/18:2(9Z,11Z)/i-20:0/i-15:0) (SMP43582); Cardiolipin Biosynthesis CL(a-13:0/18:2(9Z,11Z)/i-20:0/i-16:0) (SMP43583); Cardiolipin Biosynthesis CL(a-13:0/18:2(9Z,11Z)/i-20:0/i-18:0) (SMP43584); Cardiolipin Biosynthesis CL(a-13:0/18:2(9Z,11Z)/i-20:0/i-19:0) (SMP43585); Cardiolipin Biosynthesis CL(a-13:0/18:2(9Z,11Z)/i-20:0/i-20:0) (SMP43586); Cardiolipin Biosynthesis CL(a-13:0/18:2(9Z,11Z)/i-20:0/i-21:0) (SMP43587); Cardiolipin Biosynthesis CL(a-13:0/18:2(9Z,11Z)/i-20:0/i-22:0) (SMP43588); Cardiolipin Biosynthesis CL(a-13:0/18:2(9Z,11Z)/i-20:0/i-24:0) (SMP43589); Cardiolipin Biosynthesis CL(a-13:0/18:2(9Z,11Z)/i-21:0/18:2(9Z,11Z)) (SMP43590); Cardiolipin Biosynthesis CL(a-13:0/18:2(9Z,11Z)/i-21:0/a-13:0) (SMP43591); Cardiolipin Biosynthesis CL(a-13:0/18:2(9Z,11Z)/i-21:0/a-15:0) (SMP43592); Cardiolipin Biosynthesis CL(a-13:0/18:2(9Z,11Z)/i-21:0/a-17:0) (SMP43593); Cardiolipin Biosynthesis CL(a-13:0/18:2(9Z,11Z)/i-21:0/a-21:0) (SMP43594); Cardiolipin Biosynthesis CL(a-13:0/18:2(9Z,11Z)/i-21:0/a-25:0) (SMP43595); Cardiolipin Biosynthesis CL(a-13:0/18:2(9Z,11Z)/i-21:0/i-12:0) (SMP43596); Cardiolipin Biosynthesis CL(a-13:0/18:2(9Z,11Z)/i-21:0/i-13:0) (SMP43597); Cardiolipin Biosynthesis CL(a-13:0/18:2(9Z,11Z)/i-21:0/i-14:0) (SMP43598); Cardiolipin Biosynthesis CL(a-13:0/18:2(9Z,11Z)/i-21:0/i-15:0) (SMP43599); Cardiolipin Biosynthesis CL(a-13:0/18:2(9Z,11Z)/i-21:0/i-16:0) (SMP43600); Cardiolipin Biosynthesis CL(a-13:0/18:2(9Z,11Z)/i-21:0/i-17:0) (SMP43601); Cardiolipin Biosynthesis CL(a-13:0/18:2(9Z,11Z)/i-21:0/i-18:0) (SMP43602); Cardiolipin Biosynthesis CL(a-13:0/18:2(9Z,11Z)/i-21:0/i-19:0) (SMP43603); Cardiolipin Biosynthesis CL(a-13:0/18:2(9Z,11Z)/i-21:0/i-20:0) (SMP43604); Cardiolipin Biosynthesis CL(a-13:0/18:2(9Z,11Z)/i-21:0/i-21:0) (SMP43605); Cardiolipin Biosynthesis CL(a-13:0/18:2(9Z,11Z)/i-21:0/i-22:0) (SMP43606); Cardiolipin Biosynthesis CL(a-13:0/18:2(9Z,11Z)/i-21:0/i-24:0) (SMP43607); Cardiolipin Biosynthesis CL(a-13:0/18:2(9Z,11Z)/i-22:0/18:2(9Z,11Z)) (SMP43608); Cardiolipin Biosynthesis CL(a-13:0/18:2(9Z,11Z)/i-22:0/a-13:0) (SMP43609); Cardiolipin Biosynthesis CL(a-13:0/18:2(9Z,11Z)/i-22:0/a-15:0) (SMP43610); Cardiolipin Biosynthesis CL(a-13:0/18:2(9Z,11Z)/i-22:0/a-17:0) (SMP43611); Cardiolipin Biosynthesis CL(a-13:0/18:2(9Z,11Z)/i-22:0/a-21:0) (SMP43612); Cardiolipin Biosynthesis CL(a-13:0/18:2(9Z,11Z)/i-22:0/a-25:0) (SMP43613); Cardiolipin Biosynthesis CL(a-13:0/18:2(9Z,11Z)/i-22:0/i-12:0) (SMP43614); Cardiolipin Biosynthesis CL(a-13:0/18:2(9Z,11Z)/i-22:0/i-13:0) (SMP43615); Cardiolipin Biosynthesis CL(a-13:0/18:2(9Z,11Z)/i-22:0/i-14:0) (SMP43616); Cardiolipin Biosynthesis CL(a-13:0/18:2(9Z,11Z)/i-22:0/i-15:0) (SMP43617); Cardiolipin Biosynthesis CL(a-13:0/18:2(9Z,11Z)/i-22:0/i-16:0) (SMP43618); Cardiolipin Biosynthesis CL(a-13:0/18:2(9Z,11Z)/i-22:0/i-17:0) (SMP43619); Cardiolipin Biosynthesis CL(a-13:0/18:2(9Z,11Z)/i-22:0/i-18:0) (SMP43620); Cardiolipin Biosynthesis CL(a-13:0/18:2(9Z,11Z)/i-22:0/i-19:0) (SMP43621); Cardiolipin Biosynthesis CL(a-13:0/18:2(9Z,11Z)/i-22:0/i-20:0) (SMP43622); Cardiolipin Biosynthesis CL(a-13:0/18:2(9Z,11Z)/i-22:0/i-21:0) (SMP43623); Cardiolipin Biosynthesis CL(a-13:0/18:2(9Z,11Z)/i-22:0/i-22:0) (SMP43624); Cardiolipin Biosynthesis CL(a-13:0/18:2(9Z,11Z)/i-22:0/i-24:0) (SMP43625); Cardiolipin Biosynthesis CL(a-13:0/18:2(9Z,11Z)/i-24:0/18:2(9Z,11Z)) (SMP43626); Cardiolipin Biosynthesis CL(a-13:0/18:2(9Z,11Z)/i-24:0/a-13:0) (SMP43627); Cardiolipin Biosynthesis CL(a-13:0/18:2(9Z,11Z)/i-24:0/a-15:0) (SMP43628); Cardiolipin Biosynthesis CL(a-13:0/18:2(9Z,11Z)/i-24:0/a-17:0) (SMP43629); Cardiolipin Biosynthesis CL(a-13:0/18:2(9Z,11Z)/i-24:0/a-21:0) (SMP43630); Cardiolipin Biosynthesis CL(a-13:0/18:2(9Z,11Z)/i-24:0/a-25:0) (SMP43631); Cardiolipin Biosynthesis CL(a-13:0/18:2(9Z,11Z)/i-24:0/i-12:0) (SMP43632); Cardiolipin Biosynthesis CL(a-13:0/18:2(9Z,11Z)/i-24:0/i-13:0) (SMP43633); Cardiolipin Biosynthesis CL(a-13:0/18:2(9Z,11Z)/i-24:0/i-14:0) (SMP43634); Cardiolipin Biosynthesis CL(a-13:0/18:2(9Z,11Z)/i-24:0/i-15:0) (SMP43635); Cardiolipin Biosynthesis CL(a-13:0/18:2(9Z,11Z)/i-24:0/i-16:0) (SMP43636); Cardiolipin Biosynthesis CL(a-13:0/18:2(9Z,11Z)/i-24:0/i-17:0) (SMP43637); Cardiolipin Biosynthesis CL(a-13:0/18:2(9Z,11Z)/i-24:0/i-18:0) (SMP43638); Cardiolipin Biosynthesis CL(a-13:0/18:2(9Z,11Z)/i-24:0/i-19:0) (SMP43639); Cardiolipin Biosynthesis CL(a-13:0/18:2(9Z,11Z)/i-24:0/i-20:0) (SMP43640); Cardiolipin Biosynthesis CL(a-13:0/18:2(9Z,11Z)/i-24:0/i-21:0) (SMP43641); Cardiolipin Biosynthesis CL(a-13:0/18:2(9Z,11Z)/i-24:0/i-22:0) (SMP43642); Cardiolipin Biosynthesis CL(a-13:0/18:2(9Z,11Z)/i-24:0/i-24:0) (SMP43643); Cardiolipin Biosynthesis CL(a-13:0/a-13:0/18:2(9Z,11Z)/18:2(9Z,11Z)) (SMP43644); Cardiolipin Biosynthesis CL(a-13:0/a-13:0/18:2(9Z,11Z)/a-13:0) (SMP43645); Cardiolipin Biosynthesis CL(a-13:0/a-13:0/18:2(9Z,11Z)/a-15:0) (SMP43646); Cardiolipin Biosynthesis CL(a-13:0/a-13:0/18:2(9Z,11Z)/a-17:0) (SMP43647); Cardiolipin Biosynthesis CL(a-13:0/a-13:0/18:2(9Z,11Z)/a-21:0) (SMP43648); Cardiolipin Biosynthesis CL(a-13:0/a-13:0/18:2(9Z,11Z)/a-25:0) (SMP43649); Cardiolipin Biosynthesis CL(a-13:0/a-13:0/18:2(9Z,11Z)/i-12:0) (SMP43650); Cardiolipin Biosynthesis CL(a-13:0/a-13:0/18:2(9Z,11Z)/i-13:0) (SMP43651); Cardiolipin Biosynthesis CL(a-13:0/a-13:0/18:2(9Z,11Z)/i-14:0) (SMP43652); Cardiolipin Biosynthesis CL(a-13:0/a-13:0/18:2(9Z,11Z)/i-15:0) (SMP43653); Cardiolipin Biosynthesis CL(a-13:0/a-13:0/18:2(9Z,11Z)/i-16:0) (SMP43654); Cardiolipin Biosynthesis CL(a-13:0/a-13:0/18:2(9Z,11Z)/i-17:0) (SMP43655); Cardiolipin Biosynthesis CL(a-13:0/a-13:0/18:2(9Z,11Z)/i-18:0) (SMP43656); Cardiolipin Biosynthesis CL(a-13:0/a-13:0/18:2(9Z,11Z)/i-19:0) (SMP43657); Cardiolipin Biosynthesis CL(a-13:0/a-13:0/18:2(9Z,11Z)/i-20:0) (SMP43658); Cardiolipin Biosynthesis CL(a-13:0/a-13:0/18:2(9Z,11Z)/i-21:0) (SMP43659); Cardiolipin Biosynthesis CL(a-13:0/a-13:0/18:2(9Z,11Z)/i-22:0) (SMP43660); Cardiolipin Biosynthesis CL(a-13:0/a-13:0/18:2(9Z,11Z)/i-24:0) (SMP43661); Cardiolipin Biosynthesis CL(a-13:0/a-13:0/a-13:0/18:2(9Z,11Z)) (SMP43662); Cardiolipin Biosynthesis CL(a-13:0/a-13:0/a-13:0/a-13:0) (SMP43663); Cardiolipin Biosynthesis CL(a-13:0/a-13:0/a-13:0/a-15:0) (SMP43664); Cardiolipin Biosynthesis CL(a-13:0/a-13:0/a-13:0/a-17:0) (SMP43665); Cardiolipin Biosynthesis CL(a-13:0/a-13:0/a-13:0/a-21:0) (SMP43666); Cardiolipin Biosynthesis CL(a-13:0/a-13:0/a-13:0/a-25:0) (SMP43667); Cardiolipin Biosynthesis CL(a-13:0/a-13:0/a-13:0/i-12:0) (SMP43668); Cardiolipin Biosynthesis CL(a-13:0/a-13:0/a-13:0/i-13:0) (SMP43669); Cardiolipin Biosynthesis CL(a-13:0/a-13:0/a-13:0/i-14:0) (SMP43670); Cardiolipin Biosynthesis CL(a-13:0/a-13:0/a-13:0/i-15:0) (SMP43671); Cardiolipin Biosynthesis CL(a-13:0/a-13:0/a-13:0/i-16:0) (SMP43672); Cardiolipin Biosynthesis CL(a-13:0/a-13:0/a-13:0/i-17:0) (SMP43673); Cardiolipin Biosynthesis CL(a-13:0/a-13:0/a-13:0/i-18:0) (SMP43674); Cardiolipin Biosynthesis CL(a-13:0/a-13:0/a-13:0/i-19:0) (SMP43675); Cardiolipin Biosynthesis CL(a-13:0/a-13:0/a-13:0/i-20:0) (SMP43676); Cardiolipin Biosynthesis CL(a-13:0/a-13:0/a-13:0/i-21:0) (SMP43677); Cardiolipin Biosynthesis CL(a-13:0/a-13:0/a-13:0/i-22:0) (SMP43678); Cardiolipin Biosynthesis CL(a-13:0/a-13:0/a-13:0/i-24:0) (SMP43679); Cardiolipin Biosynthesis CL(a-13:0/a-13:0/a-15:0/18:2(9Z,11Z)) (SMP43680); Cardiolipin Biosynthesis CL(a-13:0/a-13:0/a-15:0/a-13:0) (SMP43681); Cardiolipin Biosynthesis CL(a-13:0/a-13:0/a-15:0/a-15:0) (SMP43682)